Cardiolipin Biosynthesis CL(10:0/i-15:0/i-15:0/i-15:0) (SMP0181555, PW183247)

Organism: Homo sapiens
Category: Metabolite Pathway / Metabolic

Summary:
Cardiolipin (CL) is an important component of the inner mitochondrial membrane where it constitutes about 20% of the total lipid composition. It is essential for the optimal function of numerous enzymes that are involved in mitochondrial energy metabolism (Wikipedia). Cardiolipin biosynthesis occurs mainly in the mitochondria, but there also exists an alternative synthesis route for CDP-diacylglycerol that takes place in the endoplasmic reticulum. This second route may supplement this pathway. All membrane-localized enzymes are coloured dark green in the image. First, dihydroxyacetone phosphate (or glycerone phosphate) from glycolysis is used by the cytosolic enzyme glycerol-3-phosphate dehydrogenase [NAD(+)] to synthesize sn-glycerol 3-phosphate. Second, the mitochondrial outer membrane enzyme glycerol-3-phosphate acyltransferase esterifies an acyl-group to the sn-1 position of sn-glycerol 3-phosphate to form 1-acyl-sn-glycerol 3-phosphate (lysophosphatidic acid or LPA). Third, the enzyme 1-acyl-sn-glycerol-3-phosphate acyltransferase converts LPA into phosphatidic acid (PA or 1,2-diacyl-sn-glycerol 3-phosphate) by esterifying an acyl-group to the sn-2 position of the glycerol backbone. PA is then transferred to the inner mitochondrial membrane to continue cardiolipin synthesis. Fourth, magnesium-dependent phosphatidate cytidylyltransferase catalyzes the conversion of PA into CDP-diacylglycerol. Fifth, CDP-diacylglycerol--glycerol-3-phosphate 3-phosphatidyltransferase synthesizes phosphatidylglycerophosphate (PGP). Sixth, phosphatidylglycerophosphatase and protein-tyrosine phosphatase dephosphorylates PGP to form phosphatidylglycerol (PG). Last, cardiolipin synthase catalyzes the synthesis of cardiolipin by transferring a phosphatidyl group from a second CDP-diacylglycerol to PG. It requires a divalent metal cation cofactor.

Reactions among these elements:
1. Dihydroxyacetone phosphate + NADH => Glycerol 3-phosphate + NAD; catalysed by Glycerol-3-phosphate dehydrogenase [NAD(+)], cytoplasmic (GPD1)
2. Decanoyl-CoA + Glycerol 3-phosphate => Coenzyme A + LysoPA(10:0/0:0); catalysed by Glycerol-3-phosphate acyltransferase (GPAM), glycerol-3-phosphate acyltransferase
3. LysoPA(10:0/0:0) + Isopentadecanoyl-CoA => Coenzyme A + PA(10:0/i-15:0); catalysed by 1-Acyl-sn-glycerol-3-phosphate acyltransferase epsilon

Proteins:
Glycerol-3-phosphate dehydrogenase [NAD(+)], cytoplasmic (GPD1, P21695); 1-Acyl-sn-glycerol-3-phosphate acyltransferase epsilon (AGPAT5, Q9NUQ2); Phosphatidate cytidylyltransferase 2 (CDS2, O95674); CDP-diacylglycerol--glycerol-3-phosphate 3-phosphatidyltransferase, mitochondrial (PGS1, Q32NB8); Phosphatidylglycerophosphatase and protein-tyrosine phosphatase 1 (PTPMT1, Q8WUK0); Cardiolipin synthase (CRLS1, Q9UJA2); Glycerol-3-phosphate acyltransferase

Genes in the diagram:
GPAM

Metabolites:
CDP-DG(i-15:0/i-15:0); Coenzyme A; Cytidine monophosphate; Cytidine triphosphate; Decanoyl-CoA; Dihydroxyacetone phosphate; Glycerol 3-phosphate; Hydrogen Ion; Isopentadecanoyl-CoA; LysoPA(10:0/0:0); NAD; NADH; PA(10:0/i-15:0); PG(16:0/16:0); Phosphate; Pyrophosphate; Water

References:
PMID 16678169, PMID 21173190, PMID 22409430, PMID 18238778, PMID 16460752, PMID 24549054, PMID 7772607, PMID 14702039, PMID 17974005